One subsystem of Path2Models BMID000000142078, a genome-scale metabolic model of Dehalococcoides mccartyi BTF08: 2 reactions and 2 genes.
The model assigns no subsystems; reactions are grouped by the KEGG pathway of their KEGG reaction, so a group may be only a fragment of its pathway. Arrows are two-way because the pipeline did not curate directions.

1. L-tyrosine:2-oxoglutarate aminotransferase, EC 2.6.1.1, 2.6.1.5, 2.6.1.57, 2.6.1.9
   2-oxoglutarate + L-tyrosine zwitterion ⇌ 3-(4-hydroxyphenyl)pyruvate + L-glutamate  (intracellular)
   Genes: btf_612 or btf_764

2. L-Tyrosine:oxygen oxidoreductase (deaminating), EC 1.4.3.2
   H(+) + H2O + dioxygen + L-tyrosine zwitterion ⇌ H(+) + NH4(+) + 3-(4-hydroxyphenyl)pyruvate + hydrogen peroxide  (intracellular)
   Genes: btf_612 or btf_764

Subsystem: Isoquinoline alkaloid biosynthesis